One subsystem of Phenylobacterium-zucineum (paromita98/RECONSTRUCTION-OF-GENOME-SCALE-METABOLIC-MODEL), a genome-scale metabolic model of Phenylobacterium zucineum: 5 reactions and 4 genes.

1. NADP+ 2'-phosphohydrolase, EC 3.1.3.2
   H2O + NADP → Phosphate + NAD  (cytosol)
   Genes: NC_011144_1_3126845_3128302 or NC_011144_1_321696_320914

2. Riboflavin-5-phosphate phosphohydrolase (acid optimum), EC 3.1.3.2
   H2O + FMN → Riboflavin + Phosphate  (cytosol)
   Genes: NC_011144_1_3126845_3128302 or NC_011144_1_321696_320914

3. Glycerone phosphate phosphohydrolase (alkaline optimum), EC 3.1.3.2
   H2O + Glycerone-phosphate → Phosphate + Glycerone  (cytosol)
   Genes: NC_011144_1_2794286_2792778 or NC_011144_1_3126845_3128302 or NC_011144_1_321696_320914 or NC_011144_1_416858_418489

4. thiamin monophosphate phosphohydrolase, EC 3.1.3.2
   H2O + Thiamine phosphate → Phosphate + Thiamin  (cytosol)
   Genes: NC_011144_1_2794286_2792778 or NC_011144_1_3126845_3128302 or NC_011144_1_321696_320914 or NC_011144_1_416858_418489

5. 4-Nitrophenyl phosphate phosphohydrolase, EC 3.1.3.2
   H2O + 4-Nitrophenyl phosphate → Phosphate + PNP  (cytosol)
   Genes: NC_011144_1_2794286_2792778 or NC_011144_1_3126845_3128302 or NC_011144_1_321696_320914 or NC_011144_1_416858_418489

Genes: NC_011144_1_3126845_3128302, NC_011144_1_321696_320914, NC_011144_1_2794286_2792778, NC_011144_1_416858_418489

Subsystem: phosphate acquisition